bin23.mdl (vicru93/Community-scale-metabolic-modelling-in-AD): Cysteine and methionine metabolism
Organism: an organism or community that the file does not name
16 reactions and 20 genes.
The model file names no subsystems; reactions are grouped by the subsystem or pathway that their identifiers have in BiGG, VMH, KEGG or MetaCyc, so a group may be only a fragment of its pathway.

- H2S + O-Acetyl-L-serine -> Acetate + L-Cysteine in the cytosol. O3-acetyl-L-serine:hydrogen-sulfide 2-amino-2-carboxyethyltransferase (EC 2.5.1.65, 2.5.1.47), encoded by PetrimonasSp_IBARAKI.CDS.85 and PetrimonasSp_IBARAKI.CDS.85_mRNA.
- 2-Oxoglutarate + L-Cysteine <-> L-Glutamate + Mercaptopyruvate in the cytosol. L-Cysteine:2-oxoglutarate aminotransferase (EC 2.6.1.1, 2.6.1.3), encoded by PetrimonasSp_IBARAKI.CDS.1823 and PetrimonasSp_IBARAKI.CDS.1823_mRNA.
- 2-Oxoglutarate + L-Cysteate <-> L-Glutamate + 3-Sulfopyruvate in the cytosol. L-Cysteate:2-oxoglutarate aminotransferase (EC 2.6.1.1), encoded by PetrimonasSp_IBARAKI.CDS.1823 and PetrimonasSp_IBARAKI.CDS.1823_mRNA.
- L-Cysteine + O-Succinyl-L-homoserine -> Succinate + H+ + (2R)-2-azaniumyl-4-{[(2R)-2-azaniumyl-2-carboxylatoethyl]sulfanyl}butanoate in the cytosol. O-Succinyl-L-homoserine succinate-lyase (adding cysteine) (EC 2.5.1.48, 4.2.99.9), encoded by PetrimonasSp_IBARAKI.CDS.86 and PetrimonasSp_IBARAKI.CDS.359.
- ATP + 5-Methylthio-D-ribose -> ADP + H+ + methylthioribose-1-phosphate in the cytosol. ATP:S5-methyl-5-thio-D-ribose 1-phosphotransferase (EC 2.7.1.100), encoded by PetrimonasSp_IBARAKI.CDS.2193_mRNA and PetrimonasSp_IBARAKI.CDS.2193.
- H2S + O-Acetyl-L-homoserine -> Acetate + Homocysteine in the cytosol. O-acetyl-L-homoserine:hydrogen sulfide S-(3-amino-3-carboxypropyl)transferase (EC 4.2.99.10, 2.5.1.49), encoded by PetrimonasSp_IBARAKI.CDS.86 and PetrimonasSp_IBARAKI.CDS.359.
- Homocysteine + 5-Methyltetrahydropteroyltri-L-glutamate -> L-Methionine + Tetrahydropteroyltri-L-glutamate in the cytosol. 5-Methyltetrahydropteroyltri-L-glutamate:L-homocysteine S-methyltransferase (EC 2.1.1.14), no gene assigned.
- H2O + ATP + L-Methionine -> Phosphate + PPi + S-Adenosyl-L-methionine + H+ in the cytosol. ATP:L-methionine S-adenosyltransferase (EC 2.5.1.6), encoded by (PetrimonasSp_IBARAKI.CDS.1272 and PetrimonasSp_IBARAKI.CDS.1272_mRNA) or (PetrimonasSp_IBARAKI.CDS.1164 and PetrimonasSp_IBARAKI.CDS.1164_mRNA).
- H2O + L-Methionine + trdox <-> L-Methionine S-oxide + trdrd in the cytosol. L-methionine:oxidized-thioredoxin S-oxidoreductase (EC 1.8.4.13, 1.8.4.14), encoded by PetrimonasSp_IBARAKI.CDS.1878 and PetrimonasSp_IBARAKI.CDS.1878_mRNA.
- H2S2O3 + O-Acetyl-L-homoserine + trdrd -> Acetate + H+ + Sulfite + Homocysteine + trdox in the cytosol. O-acetyl-L-homoserine acetate-lyase (L-homocysteine forming), encoded by PetrimonasSp_IBARAKI.CDS.86 and PetrimonasSp_IBARAKI.CDS.359.
- NH3 + Pyruvate + Sulfite -> H2O + L-Cysteate in the cytosol. L-cysteate bisulfite-lyase (deaminating) (EC 4.4.1.25), no gene assigned.
- H+ + H2S + L-Cysteate -> Sulfite + L-Cysteine in the cytosol. L-cysteine hydrogen-sulfide-lyase (adding sulfite; L-cysteate-forming) (EC 4.4.1.10), no gene assigned.
- H2O + S-Adenosyl-homocysteine -> Homocysteine + Adenosine in the cytosol. S-Adenosyl-L-homocysteine hydrolase (EC 3.3.1.1), encoded by PetrimonasSp_IBARAKI.CDS.1774_mRNA and PetrimonasSp_IBARAKI.CDS.1774 and PetrimonasSp_IBARAKI.CDS.1863_mRNA and PetrimonasSp_IBARAKI.CDS.1863.
- Succinyl-CoA + L-Homoserine -> CoA + O-Succinyl-L-homoserine in the cytosol. Succinyl-CoA:L-homoserine O-succinyltransferase (EC 2.3.1.46), encoded by PetrimonasSp_IBARAKI.CDS.84 and PetrimonasSp_IBARAKI.CDS.84_mRNA.
- H2S + O-Succinyl-L-homoserine -> Succinate + Homocysteine in the cytosol. O4-succinyl-L-homoserine:hydrogen sulfide S-(3-amino-3-carboxypropyl)transferase (EC 2.5.1.48, 2.5.1.-), encoded by PetrimonasSp_IBARAKI.CDS.86 and PetrimonasSp_IBARAKI.CDS.359.
- H+ + 5-Methylthioadenosine + 1-Aminocyclopropane-1-carboxylate -> S-Adenosyl-L-methionine in the cytosol. S-adenosyl-L-methionine methylthioadenosine-lyase (1-aminocyclopropane-1-carboxylate-forming) (EC 4.4.1.14), no gene assigned.

Genes: PetrimonasSp_IBARAKI.CDS.85, PetrimonasSp_IBARAKI.CDS.85_mRNA, PetrimonasSp_IBARAKI.CDS.86, PetrimonasSp_IBARAKI.CDS.359, PetrimonasSp_IBARAKI.CDS.1272, PetrimonasSp_IBARAKI.CDS.1272_mRNA, PetrimonasSp_IBARAKI.CDS.1164, PetrimonasSp_IBARAKI.CDS.1164_mRNA, PetrimonasSp_IBARAKI.CDS.1823, PetrimonasSp_IBARAKI.CDS.1823_mRNA, PetrimonasSp_IBARAKI.CDS.2193_mRNA, PetrimonasSp_IBARAKI.CDS.2193, PetrimonasSp_IBARAKI.CDS.1878, PetrimonasSp_IBARAKI.CDS.1878_mRNA, PetrimonasSp_IBARAKI.CDS.1774_mRNA, PetrimonasSp_IBARAKI.CDS.1774, PetrimonasSp_IBARAKI.CDS.1863_mRNA, PetrimonasSp_IBARAKI.CDS.1863, PetrimonasSp_IBARAKI.CDS.84, PetrimonasSp_IBARAKI.CDS.84_mRNA